Prevotella ruminicola (ewi-byte/CowmunityModel): Glyoxylate and dicarboxylate metabolism
Organism: an organism or community that the file does not name
6 reactions and 6 genes.
The model file names no subsystems; reactions are grouped by the subsystem or pathway that their identifiers have in BiGG, VMH, KEGG or MetaCyc, so a group may be only a fragment of its pathway.

1. 4 hydroxy 2 oxoglutarate glyoxylate lyase pyruvate forming, EC 4.1.3.16, 4.1.3.42
   4-Hydroxy-2-oxoglutarate ⇌ Pyruvate + Glyoxalate  (cytosol_0)
   Genes: (fig|81582.3.peg.1846 and fig|81582.3.peg.1846) or fig|81582.3.peg.1846

2. 2 oxoglutarate glyoxylate succinaldehydetransferase decarboxylating, EC 2.2.1.5
   CO2 + 2-Hydroxy-3-oxoadipate ⇌ 2-Oxoglutarate + Glyoxalate + H+  (cytosol_0)
   Genes: fig|81582.3.peg.722

3. 10-Formyltetrahydrofolate amidohydrolase, EC 3.5.1.10
   H2O + 10-Formyltetrahydrofolate → Formate + H+ + Tetrahydrofolate  (cytosol_0)
   Genes: fig|81582.3.peg.1795

4. 2-Phosphoglycolate phosphohydrolase, EC 3.1.3.18
   H2O + 2-Phosphoglycolate → Phosphate + Glycolate  (cytosol_0)
   Genes: fig|81582.3.peg.2217

5. hydroxypyruvate carboxy lyase glycolaldehyde forming, EC 4.1.1.40
   H+ + Hydroxypyruvate ⇌ CO2 + Glycolaldehyde  (cytosol_0)
   Genes: fig|81582.3.peg.1658

6. Oxalate:CoA ligase (AMP-forming), EC 6.2.1.8
   ATP + CoA + Oxalate ⇌ PPi + AMP + Oxalyl-CoA  (cytosol_0)
   Genes: fig|81582.3.peg.1575

Genes: fig|81582.3.peg.1846, fig|81582.3.peg.722, fig|81582.3.peg.1795, fig|81582.3.peg.2217, fig|81582.3.peg.1658, fig|81582.3.peg.1575